One subsystem of ViNE_precursor (diCenzo-GC/ViNE_Reconstruction), a genome-scale metabolic model of an organism or community that the file does not name: 14 reactions and 14 genes.

- Leave_MET + Leave_S-ADENOSYLMETHIONINE → Leave_ADENOSYL-HOMO-CYS + Leave_CPD-397 in the C. methionine S-methyltransferase, encoded by Leave_MtrunA17Chr2g0276741.
- Leave_HOMO-CYS + Leave_CPD-397 → Leave_PROTON + 2 Leave_MET in the C. homocysteine S-methyltransferase, encoded by Leave_MtrunA17Chr7g0260091.
- Root_S-ADENOSYLMETHIONINE + Root_MET → Root_ADENOSYL-HOMO-CYS + Root_CPD-397 in the C. methionine S-methyltransferase, encoded by Root_MtrunA17Chr2g0276741.
- Root_HOMO-CYS + Root_CPD-397 → Root_PROTON + 2 Root_MET in the C. homocysteine S-methyltransferase, encoded by Root_MtrunA17Chr7g0260091.
- NoduleI_S-ADENOSYLMETHIONINE + NoduleI_MET → NoduleI_ADENOSYL-HOMO-CYS + NoduleI_CPD-397 in the C. methionine S-methyltransferase, encoded by NoduleI_MtrunA17Chr2g0276741.
- NoduleI_HOMO-CYS + NoduleI_CPD-397 → NoduleI_PROTON + 2 NoduleI_MET in the C. homocysteine S-methyltransferase, encoded by NoduleI_MtrunA17Chr7g0260091.
- NoduleIId_S-ADENOSYLMETHIONINE + NoduleIId_MET → NoduleIId_ADENOSYL-HOMO-CYS + NoduleIId_CPD-397 in the C. methionine S-methyltransferase, encoded by NoduleIId_MtrunA17Chr2g0276741.
- NoduleIId_HOMO-CYS + NoduleIId_CPD-397 → NoduleIId_PROTON + 2 NoduleIId_MET in the C. homocysteine S-methyltransferase, encoded by NoduleIId_MtrunA17Chr7g0260091.
- NoduleIIp_S-ADENOSYLMETHIONINE + NoduleIIp_MET → NoduleIIp_ADENOSYL-HOMO-CYS + NoduleIIp_CPD-397 in the C. methionine S-methyltransferase, encoded by NoduleIIp_MtrunA17Chr2g0276741.
- NoduleIIp_HOMO-CYS + NoduleIIp_CPD-397 → NoduleIIp_PROTON + 2 NoduleIIp_MET in the C. homocysteine S-methyltransferase, encoded by NoduleIIp_MtrunA17Chr7g0260091.
- NoduleIZ_S-ADENOSYLMETHIONINE + NoduleIZ_MET → NoduleIZ_ADENOSYL-HOMO-CYS + NoduleIZ_CPD-397 in the C. methionine S-methyltransferase, encoded by NoduleIZ_MtrunA17Chr2g0276741.
- NoduleIZ_HOMO-CYS + NoduleIZ_CPD-397 → NoduleIZ_PROTON + 2 NoduleIZ_MET in the C. homocysteine S-methyltransferase, encoded by NoduleIZ_MtrunA17Chr7g0260091.
- NoduleIII_S-ADENOSYLMETHIONINE + NoduleIII_MET → NoduleIII_ADENOSYL-HOMO-CYS + NoduleIII_CPD-397 in the C. methionine S-methyltransferase, encoded by NoduleIII_MtrunA17Chr2g0276741.
- NoduleIII_HOMO-CYS + NoduleIII_CPD-397 → NoduleIII_PROTON + 2 NoduleIII_MET in the C. homocysteine S-methyltransferase, encoded by NoduleIII_MtrunA17Chr7g0260091.

Subsystem: S-methylmethionine cycle